Pathway: Glycolysis / Gluconeogenesis - Burkholderia pseudomallei MSHR511
KEGG pathway bpsm00010
Organism: Burkholderia pseudomallei MSHR511 (Prokaryotes > Bacteria > Betaproteobacteria > Burkholderia)
The steps and any description are KEGG's general ones. This genome's genes are matched to them by orthology.
Class: Metabolism > Carbohydrate metabolism

Glycolysis (Embden-Meyerhof pathway), glucose => pyruvate (module M00001, complete in this genome):
1) alpha-D-Glucose => alpha-D-Glucose 6-phosphate. ATP + alpha-D-Glucose <=> ADP + alpha-D-Glucose 6-phosphate (R01786, EC 2.7.1.2). Catalysed by glucokinase: glk (BBQ_700).
2) alpha-D-Glucose 6-phosphate <=> D-Fructose 6-phosphate (R13199, EC 5.3.1.9). Catalysed by glucose-6-phosphate isomerase: BBQ_1280.
3) D-Fructose 6-phosphate => D-Fructose 1,6-bisphosphate. ATP + D-Fructose 6-phosphate <=> ADP + D-Fructose 1,6-bisphosphate (R00756, EC 2.7.1.11). Catalysed by 6-phosphofructokinase 2: BBQ_4172.
4) D-Fructose 1,6-bisphosphate <=> Glycerone phosphate + D-Glyceraldehyde 3-phosphate (R01068, EC 4.1.2.13). Catalysed by fructose-bisphosphate aldolase, class II: fba (BBQ_2651).
5) Glycerone phosphate <=> D-Glyceraldehyde 3-phosphate. D-Glyceraldehyde 3-phosphate <=> Glycerone phosphate (R01015, EC 5.3.1.1). Catalysed by triosephosphate isomerase (TIM): tpiA (BBQ_2250).
6) D-Glyceraldehyde 3-phosphate <=> 3-Phospho-D-glyceroyl phosphate. D-Glyceraldehyde 3-phosphate + Orthophosphate + NAD+ <=> 3-Phospho-D-glyceroyl phosphate + NADH + H+ (R01061, EC 1.2.1.12). Catalysed by glyceraldehyde 3-phosphate dehydrogenase (phosphorylating): gap (BBQ_353).
7) 3-Phospho-D-glyceroyl phosphate <=> 3-Phospho-D-glycerate. ATP + 3-Phospho-D-glycerate <=> ADP + 3-Phospho-D-glyceroyl phosphate (R01512, EC 2.7.2.3). Catalysed by phosphoglycerate kinase: BBQ_2653.
8) 3-Phospho-D-glycerate <=> 2-Phospho-D-glycerate. 2-Phospho-D-glycerate <=> 3-Phospho-D-glycerate (R01518, EC 5.4.2.11). Catalysed by 2,3-bisphosphoglycerate-dependent phosphoglycerate mutase: gpmA (BBQ_2965); 2,3-bisphosphoglycerate-dependent phosphoglycerate mutase: BBQ_406, BBQ_3277.
9) 2-Phospho-D-glycerate <=> Phosphoenolpyruvate. 2-Phospho-D-glycerate <=> Phosphoenolpyruvate + H2O (R00658, EC 4.2.1.11). Catalysed by enolase 1/2/3: eno (BBQ_1043).
10) Phosphoenolpyruvate => Pyruvate. ATP + Pyruvate <=> ADP + Phosphoenolpyruvate (R00200, EC 2.7.1.40). Catalysed by pyruvate kinase: pyk (BBQ_2652), pyk (BBQ_3560).

Gluconeogenesis, oxaloacetate => fructose-6P (module M00003, complete in this genome):
1) Oxaloacetate => Phosphoenolpyruvate. GTP + Oxaloacetate <=> GDP + Phosphoenolpyruvate + CO2 (R00431, EC 4.1.1.32). Catalysed by phosphoenolpyruvate carboxykinase (GTP): BBQ_2120. Alternatively: ITP + Oxaloacetate <=> IDP + Phosphoenolpyruvate + CO2 (R00726, EC 4.1.1.32). Catalysed by phosphoenolpyruvate carboxykinase (GTP): BBQ_2120.
2) Phosphoenolpyruvate <=> 2-Phospho-D-glycerate. Reaction R00658 (eno), as in step 9 of module M00001.
3) 2-Phospho-D-glycerate <=> 3-Phospho-D-glycerate. Reaction R01518 (gpmA, BBQ_406, BBQ_3277), as in step 8 of module M00001.
4) 3-Phospho-D-glycerate <=> 3-Phospho-D-glyceroyl phosphate. Reaction R01512 (BBQ_2653), as in step 7 of module M00001.
5) 3-Phospho-D-glyceroyl phosphate <=> D-Glyceraldehyde 3-phosphate. Reaction R01061 (gap), as in step 6 of module M00001.
6) D-Glyceraldehyde 3-phosphate <=> Glycerone phosphate. Reaction R01015 (tpiA), as in step 5 of module M00001.
7) Glycerone phosphate + D-Glyceraldehyde 3-phosphate <=> D-Fructose 1,6-bisphosphate. Reaction R01068 (fba), as in step 4 of module M00001.
8) D-Fructose 1,6-bisphosphate => D-Fructose 6-phosphate. D-Fructose 1,6-bisphosphate + H2O <=> D-Fructose 6-phosphate + Orthophosphate (R00762, EC 3.1.3.11). Catalysed by fructose-1,6-bisphosphatase I: BBQ_756.

Pyruvate oxidation, pyruvate => acetyl-CoA (module M00307, complete in this genome):
1) Pyruvate + Thiamin diphosphate => 2-(alpha-Hydroxyethyl)thiamine diphosphate. Pyruvate + Thiamin diphosphate <=> 2-(alpha-Hydroxyethyl)thiamine diphosphate + CO2 (R00014, EC 1.2.4.1). Catalysed by pyruvate dehydrogenase E1 component: aceE (BBQ_4429), aceE (BBQ_1012).
2) 2-(alpha-Hydroxyethyl)thiamine diphosphate + Enzyme N6-(lipoyl)lysine <=> [Dihydrolipoyllysine-residue acetyltransferase] S-acetyldihydrolipoyllysine + Thiamin diphosphate (R03270, EC 1.2.4.1). Catalysed by pyruvate dehydrogenase E1 component: aceE.
3) [Dihydrolipoyllysine-residue acetyltransferase] S-acetyldihydrolipoyllysine <=> Acetyl-CoA + Enzyme N6-(dihydrolipoyl)lysine. Acetyl-CoA + Enzyme N6-(dihydrolipoyl)lysine <=> CoA + [Dihydrolipoyllysine-residue acetyltransferase] S-acetyldihydrolipoyllysine (R02569, EC 2.3.1.12). Catalysed by pyruvate dehydrogenase E2 component (dihydrolipoyllysine-residue acetyltransferase): aceF (BBQ_1013).
Alternative to steps 1-3: Pyruvate => Acetyl-CoA. Pyruvate + CoA + NAD+ <=> Acetyl-CoA + CO2 + NADH + H+ (R00209, EC 1.2.1.104). Catalysed by pyruvate dehydrogenase E1 component: aceE; dihydrolipoyl dehydrogenase: lpdA (BBQ_3834), lpdA (BBQ_1776), lpdA (BBQ_1014); pyruvate dehydrogenase E2 component (dihydrolipoyllysine-residue acetyltransferase): aceF.
4) Enzyme N6-(dihydrolipoyl)lysine <=> Enzyme N6-(lipoyl)lysine. Enzyme N6-(dihydrolipoyl)lysine + NAD+ <=> Enzyme N6-(lipoyl)lysine + NADH + H+ (R07618, EC 1.8.1.4). Catalysed by dihydrolipoyl dehydrogenase: lpdA.

Further reactions:
alpha-D-Glucose <=> beta-D-Glucose (R01602, EC 5.1.3.3). Catalysed by aldose 1-epimerase: BBQ_341.
beta-D-Glucose => beta-D-Glucose 6-phosphate. ATP + beta-D-Glucose <=> ADP + beta-D-Glucose 6-phosphate (R01600, EC 2.7.1.2). Catalysed by glucokinase: glk.
alpha-D-Glucose 6-phosphate <=> beta-D-Glucose 6-phosphate (R02739, EC 5.3.1.9). Catalysed by glucose-6-phosphate isomerase: BBQ_1280.
alpha-D-Glucose 6-phosphate <=> beta-D-Fructose 6-phosphate (R02740, EC 5.3.1.9). Catalysed by glucose-6-phosphate isomerase: BBQ_1280.
Pyruvate <=> Phosphoenolpyruvate. ATP + Pyruvate + H2O <=> AMP + Phosphoenolpyruvate + Orthophosphate (R00199, EC 2.7.9.2). Catalysed by pyruvate, water dikinase: ppsA (BBQ_1196).
Acetate => Acetyl-CoA. ATP + Acetate + CoA <=> AMP + Diphosphate + Acetyl-CoA (R00235, EC 6.2.1.1). Catalysed by acetyl-CoA synthetase: acs (BBQ_5817), BBQ_5577, BBQ_1985.
Acetaldehyde <=> Acetate. Acetaldehyde + NAD+ + H2O <=> Acetate + NADH + H+ (R00710, EC 1.2.1.3). Catalysed by aldehyde dehydrogenase (NAD+): BBQ_2427, BBQ_1421.
Acetaldehyde <=> Acetate. Acetaldehyde + NADP+ + H2O <=> Acetate + NADPH + H+ (R00711, EC 1.2.1.-). Catalysed by aldehyde dehydrogenase: acoD (BBQ_3469).
Ethanol <=> Acetaldehyde. Ethanol + NADP+ <=> Acetaldehyde + NADPH + H+ (R00746, EC 1.1.1.2). Catalysed by alcohol dehydrogenase (NADP+): BBQ_3240.
Ethanol <=> Acetaldehyde. Ethanol + NAD+ <=> Acetaldehyde + NADH + H+ (R00754, EC 1.1.1.1). Catalysed by S-(hydroxymethyl)glutathione dehydrogenase / alcohol dehydrogenase: BBQ_2628; alcohol dehydrogenase, propanol-preferring: BBQ_4185, BBQ_4212; alcohol dehydrogenase: BBQ_1500.
D-Glucose 1-phosphate => alpha-D-Glucose. D-Glucose 1-phosphate + H2O <=> alpha-D-Glucose + Orthophosphate (R00947, EC 3.1.3.10). Catalysed by glucose-1-phosphatase: BBQ_4735.
D-Glucose 1-phosphate <=> alpha-D-Glucose 6-phosphate (R00959, EC 5.4.2.2). Catalysed by phosphomannomutase / phosphoglucomutase: BBQ_647.
Ethanol => Acetaldehyde. Ethanol + Ubiquinone <=> Acetaldehyde + Ubiquinol (R09479, EC 1.1.5.5). Catalysed by alcohol dehydrogenase (quinone), cytochrome c subunit: BBQ_2708.

Modules complete in this genome:
Glycolysis, core module involving three-carbon compounds (M00002)
Gluconeogenesis, oxaloacetate => fructose-6P (M00003)
Glycolysis (Embden-Meyerhof pathway), glucose => pyruvate (M00001)
Pyruvate oxidation, pyruvate => acetyl-CoA (M00307)
